Reactions with no subsystem in Streptantibioticus cattleyicolor NRRL 8057 = DSM 46488 (part 1 of 2)
Subsystem of KBase model GCF_000240165.1, a genome-scale metabolic model of Streptantibioticus cattleyicolor NRRL 8057 = DSM 46488. It holds 230 reactions and 330 genes.

- ATP + CoA + fa6 => PPi + AMP + fa6coa in the cytosol. FACOAL160(ISO) (EC 6.2.1.3), encoded by SCATT_RS12530 and SCATT_RS16350 and SCATT_RS11125 and SCATT_RS32675 and SCATT_RS23215 and SCATT_RS32680 and SCATT_RS34760 and SCATT_RS04085 and SCATT_RS32620 and SCATT_RS07445 and SCATT_RS00270 and SCATT_RS09765 and SCATT_RS03420 and SCATT_RS05835 and SCATT_RS12590 and SCATT_RS22530 and SCATT_RS25945 and SCATT_RS10985 and SCATT_RS03430 and SCATT_RS15355 and SCATT_RS32715 and SCATT_RS29700.
- fa6coa + 1-isohexadecanoyl-sn-glycerol 3-phosphate => CoA + H+ + 1,2-diisohexadecanoyl-sn-glycerol 3-phosphate in the cytosol. isohexadecanoyl-1-acylglycerol-3-phosphate O-acyltransferase (EC 2.3.1.51), encoded by SCATT_RS05790 and SCATT_RS20760 and SCATT_RS24880 and SCATT_RS01535 and SCATT_RS04395 and SCATT_RS03705.
- CTP + 1,2-diisohexadecanoyl-sn-glycerol 3-phosphate <=> PPi + H+ + CDP-1,2-diisohexadecanoylglycerol in the cytosol. isohexadecanoyl-phosphatidate cytidylyltransferase (EC 2.7.7.41), encoded by SCATT_RS21075.
- L-Serine + CDP-1,2-diisohexadecanoylglycerol => CMP + 2 H+ + Diisohexadecanoylphosphatidylserine in the cytosol. isohexadecanoyl-CDPdiacylglycerol-serine O-phosphatidyltransferase (EC 2.7.8.8), encoded by SCATT_RS22940.
- 2 H+ + Diisohexadecanoylphosphatidylserine <=> CO2 + Diisohexadecanoylphosphatidylethanolamine in the cytosol. isohexadecanoyl-phosphatidylserine decarboxylase (EC 4.1.1.65), encoded by SCATT_RS22945.
- Glycerol-3-phosphate + CDP-1,2-diisohexadecanoylglycerol <=> CMP + Diisohexadecanoylphosphatidylglycerophosphate in the cytosol. isohexadecanoyl-CDPdiacylglycerol:sn-glycerol-3-phosphate 3-phosphatidyltransferase (EC 2.7.8.5), encoded by SCATT_RS21430 and SCATT_RS03255 and SCATT_RS23340 and SCATT_RS25095.
- CoA + 2 H+ + 14-methyl-pentadecanoyl-ACP <=> fa6coa + ACP in the cytosol. 14-methyl-pentadecanoyl-ACP:[acyl-carrier-protein] transferase (EC 2.3.1.0), encoded by SCATT_RS16905 and SCATT_RS34135 and SCATT_RS16890 and SCATT_RS15380 and SCATT_RS28610 and SCATT_RS27730 and SCATT_RS16900 and SCATT_RS00630 and SCATT_RS32665 and SCATT_RS16895 and SCATT_RS34205 and SCATT_RS06910 and SCATT_RS16930 and SCATT_RS00265 and SCATT_RS00640 and SCATT_RS00625 and SCATT_RS27270 and SCATT_RS00840 and SCATT_RS28615 and SCATT_RS00645 and SCATT_RS34125 and SCATT_RS30045 and SCATT_RS16940 and SCATT_RS27265 and SCATT_RS28655 and SCATT_RS34130 and SCATT_RS34145 and SCATT_RS16915 and SCATT_RS34140.
- CoA + Myristoyl-ACP <=> Myristoyl-CoA + ACP in the cytosol. [Acyl-carrier-protein] acetyltransferase, encoded by SCATT_RS16905 and SCATT_RS34135 and SCATT_RS16890 and SCATT_RS15380 and SCATT_RS28610 and SCATT_RS27730 and SCATT_RS32665 and SCATT_RS00630 and SCATT_RS16900 and SCATT_RS16895 and SCATT_RS34205 and SCATT_RS06910 and SCATT_RS16930 and SCATT_RS00265 and SCATT_RS00640 and SCATT_RS00625 and SCATT_RS27270 and SCATT_RS28615 and SCATT_RS00840 and SCATT_RS00645 and SCATT_RS30045 and SCATT_RS34125 and SCATT_RS27265 and SCATT_RS16940 and SCATT_RS28655 and SCATT_RS34130 and SCATT_RS34145 and SCATT_RS16915 and SCATT_RS34140.
- H+ + Myristoyl-CoA + 1-tetradecanoyl-sn-glycerol 3-phosphate => CoA + 1,2-ditetradecanoyl-sn-glycerol 3-phosphate in the cytosol. myristoyl-1-acylglycerol-3-phosphate O-acyltransferase (EC 2.3.1.51), encoded by SCATT_RS05790 and SCATT_RS20760 and SCATT_RS24880 and SCATT_RS04395 and SCATT_RS01535 and SCATT_RS03705.
- CoA + H+ + Octodecanoyl-ACP <=> strcoa + ACP in the cytosol. stearyl-ACP:[acyl-carrier-protein] transferase (EC 2.3.1.3), encoded by SCATT_RS16905 and SCATT_RS34135 and SCATT_RS16890 and SCATT_RS15380 and SCATT_RS28610 and SCATT_RS27730 and SCATT_RS32665 and SCATT_RS00630 and SCATT_RS16900 and SCATT_RS16895 and SCATT_RS34205 and SCATT_RS06910 and SCATT_RS16930 and SCATT_RS00265 and SCATT_RS00640 and SCATT_RS00625 and SCATT_RS27270 and SCATT_RS28615 and SCATT_RS00840 and SCATT_RS00645 and SCATT_RS30045 and SCATT_RS34125 and SCATT_RS27265 and SCATT_RS16940 and SCATT_RS28655 and SCATT_RS34130 and SCATT_RS34145 and SCATT_RS16915 and SCATT_RS34140.
- H+ + strcoa + 1-octadecanoyl-sn-glycerol 3-phosphate => CoA + 1,2-dioctadecanoyl-sn-glycerol 3-phosphate in the cytosol. stearoyl-1-acylglycerol-3-phosphate O-acyltransferase (EC 2.3.1.51), encoded by SCATT_RS05790 and SCATT_RS20760 and SCATT_RS24880 and SCATT_RS01535 and SCATT_RS04395 and SCATT_RS03705.
- CoA + 2 H+ + 13-methyl-tetra-decanoyl-ACP <=> fa3coa + ACP in the cytosol. 13-methyl-tetra-decanoyl-ACP:[acyl-carrier-protein] transferase (EC 2.3.1.0), encoded by SCATT_RS16905 and SCATT_RS34135 and SCATT_RS16890 and SCATT_RS15380 and SCATT_RS28610 and SCATT_RS27730 and SCATT_RS32665 and SCATT_RS00630 and SCATT_RS16900 and SCATT_RS16895 and SCATT_RS00265 and SCATT_RS06910 and SCATT_RS16930 and SCATT_RS34205 and SCATT_RS00640 and SCATT_RS00625 and SCATT_RS27270 and SCATT_RS28615 and SCATT_RS00840 and SCATT_RS00645 and SCATT_RS34125 and SCATT_RS30045 and SCATT_RS27265 and SCATT_RS16940 and SCATT_RS28655 and SCATT_RS34130 and SCATT_RS34145 and SCATT_RS16915 and SCATT_RS34140.
- fa3coa + 1-isopentadecanoyl-sn-glycerol 3-phosphate => CoA + H+ + 1,2-diisopentadecanoyl-sn-glycerol 3-phosphate in the cytosol. isopentadecanoyl-1-acylglycerol-3-phosphate O-acyltransferase (EC 2.3.1.51), encoded by SCATT_RS05790 and SCATT_RS20760 and SCATT_RS24880 and SCATT_RS01535 and SCATT_RS04395 and SCATT_RS03705.
- CTP + 1,2-diisopentadecanoyl-sn-glycerol 3-phosphate <=> PPi + H+ + CDP-1,2-diisopentadecanoylglycerol in the cytosol. isopentadecanoyl-phosphatidate cytidylyltransferase (EC 2.7.7.41), encoded by SCATT_RS21075.
- Glycerol-3-phosphate + CDP-1,2-diisopentadecanoylglycerol <=> CMP + Diisopentadecanoylphosphatidylglycerophosphate in the cytosol. isopentadecanoyl-CDPdiacylglycerol:sn-glycerol-3-phosphate 3-phosphatidyltransferase (EC 2.7.8.5), encoded by SCATT_RS21430 and SCATT_RS03255 and SCATT_RS23340 and SCATT_RS25095.
- L-Serine + CDP-1,2-diisopentadecanoylglycerol => CMP + 2 H+ + Diisopentadecanoylphosphatidylserine in the cytosol. isopentadecanoyl-CDPdiacylglycerol-serine O-phosphatidyltransferase (EC 2.7.8.8), encoded by SCATT_RS22940.
- 2 H+ + Diisopentadecanoylphosphatidylserine <=> CO2 + Diisopentadecanoylphosphatidylethanolamine in the cytosol. isopentadecanoyl-phosphatidylserine decarboxylase (EC 4.1.1.65), encoded by SCATT_RS22945.
- 2-Methylbutyryl-CoA + ACP <=> CoA + H+ + 2-methylbutyryl-ACP in the cytosol. 2-methylbutanoyl-CoA:[acyl-carrier-protein] transferase (EC 2.3.1.0), encoded by SCATT_RS16905 and SCATT_RS34135 and SCATT_RS16890 and SCATT_RS15380 and SCATT_RS28610 and SCATT_RS27730 and SCATT_RS16900 and SCATT_RS32665 and SCATT_RS00630 and SCATT_RS16895 and SCATT_RS00265 and SCATT_RS16930 and SCATT_RS34205 and SCATT_RS06910 and SCATT_RS00640 and SCATT_RS27270 and SCATT_RS00625 and SCATT_RS28615 and SCATT_RS00840 and SCATT_RS00645 and SCATT_RS34125 and SCATT_RS30045 and SCATT_RS27265 and SCATT_RS16940 and SCATT_RS28655 and SCATT_RS34130 and SCATT_RS34145 and SCATT_RS16915 and SCATT_RS34140.
- Malonyl-acyl-carrierprotein- + 2-methylbutyryl-ACP => CO2 + ACP + 4-methyl-3-oxo-hexanoyl-ACP in the cytosol. 4-methyl-3-oxo-hexanoyl-ACP:malonyl-[acyl-carrier-protein] C-acyltransferase (decarboxylating) (EC 2.3.1.0), encoded by SCATT_RS27255 and SCATT_RS28650 and SCATT_RS31495 and SCATT_RS06930 and SCATT_RS06925 and SCATT_RS32750 and SCATT_RS29695 and SCATT_RS29470 and SCATT_RS26560 and SCATT_RS29900 and SCATT_RS00880 and SCATT_RS06915.
- Isobutyryl-CoA + ACP <=> CoA + H+ + isobutyryl-ACP in the cytosol. 2-methylpropionyl-CoA:[acyl-carrier-protein] transferase (EC 2.3.1.0), encoded by SCATT_RS16905 and SCATT_RS34135 and SCATT_RS16890 and SCATT_RS15380 and SCATT_RS28610 and SCATT_RS27730 and SCATT_RS32665 and SCATT_RS16900 and SCATT_RS00630 and SCATT_RS16895 and SCATT_RS00265 and SCATT_RS06910 and SCATT_RS16930 and SCATT_RS34205 and SCATT_RS00640 and SCATT_RS00625 and SCATT_RS27270 and SCATT_RS00840 and SCATT_RS28615 and SCATT_RS00645 and SCATT_RS34125 and SCATT_RS30045 and SCATT_RS16940 and SCATT_RS27265 and SCATT_RS28655 and SCATT_RS34130 and SCATT_RS34145 and SCATT_RS16915 and SCATT_RS34140.
- Malonyl-acyl-carrierprotein- + isobutyryl-ACP => CO2 + ACP + 4-methyl-3-oxo-pentanoyl-ACP in the cytosol. 2-methylpropionyl-ACP:malonyl-[acyl-carrier-protein] C-acyltransferase (decarboxylating) (EC 2.3.1.0), encoded by SCATT_RS27255 and SCATT_RS06930 and SCATT_RS31495 and SCATT_RS28650 and SCATT_RS06925 and SCATT_RS29695 and SCATT_RS32750 and SCATT_RS29470 and SCATT_RS26560 and SCATT_RS29900 and SCATT_RS00880 and SCATT_RS06915.
- CoA + 2 H+ + 14-methyl-hexa-decanoyl-ACP <=> fa12coa + ACP in the cytosol. 14-methyl-hexa-decanoyl-ACP:[acyl-carrier-protein] transferase (EC 2.3.1.0), encoded by SCATT_RS16905 and SCATT_RS34135 and SCATT_RS16890 and SCATT_RS15380 and SCATT_RS28610 and SCATT_RS27730 and SCATT_RS32665 and SCATT_RS16900 and SCATT_RS00630 and SCATT_RS16895 and SCATT_RS00265 and SCATT_RS06910 and SCATT_RS16930 and SCATT_RS34205 and SCATT_RS00640 and SCATT_RS00625 and SCATT_RS27270 and SCATT_RS00840 and SCATT_RS28615 and SCATT_RS00645 and SCATT_RS30045 and SCATT_RS34125 and SCATT_RS16940 and SCATT_RS27265 and SCATT_RS28655 and SCATT_RS34130 and SCATT_RS34145 and SCATT_RS16915 and SCATT_RS34140.
- fa12coa + 1-anteisoheptadecanoyl-sn-glycerol 3-phosphate => CoA + H+ + 1,2-dianteisoheptadecanoyl-sn-glycerol 3-phosphate in the cytosol. anteisoheptadecanoyl-1-acylglycerol-3-phosphate O-acyltransferase (EC 2.3.1.51), encoded by SCATT_RS05790 and SCATT_RS20760 and SCATT_RS24880 and SCATT_RS01535 and SCATT_RS04395 and SCATT_RS03705.
- CTP + 1,2-dianteisoheptadecanoyl-sn-glycerol 3-phosphate <=> PPi + H+ + CDP-1,2-dianteisoheptadecanoylglycerol in the cytosol. anteisoheptadecanoyl-phosphatidate cytidylyltransferase (EC 2.7.7.41), encoded by SCATT_RS21075.
- L-Serine + CDP-1,2-dianteisoheptadecanoylglycerol => CMP + 2 H+ + Dianteisoheptadecanoylphosphatidylserine in the cytosol. anteisoheptadecanoyl-CDPdiacylglycerol-serine O-phosphatidyltransferase (EC 2.7.8.8), encoded by SCATT_RS22940.
- 2 H+ + Dianteisoheptadecanoylphosphatidylserine <=> CO2 + Dianteisoheptadecanoylphosphatidylethanolamine in the cytosol. anteisoheptadecanoyl-phosphatidylserine decarboxylase (EC 4.1.1.65), encoded by SCATT_RS22945.
- 35.5403 H2O + 40.1102 ATP + 0.00309647 NAD + 0.00309647 NADP + 0.00309647 CoA + 0.00309647 FAD + 0.00309647 Pyridoxal phosphate + 0.00309647 S-Adenosyl-L-methionine + 0.219088 L-Glutamate + 0.00309647 Heme + 0.00309647 Mn2+ + 0.50987 Glycine + 0.00309647 Zn2+ + 0.427934 L-Alanine + 0.135407 GTP + 0.285438 L-Lysine + 0.200831 L-Aspartate + 0.00309647 GSH + 0.00309647 Sulfate + 0.246697 L-Arginine + 0.0841036 CTP + 0.219088 L-Glutamine + 0.179456 L-Serine + 0.00309647 TPP + 0.00309647 Cu2+ + 0.127801 L-Methionine + 0.0908319 UTP + 0.00309647 Ca2+ + 0.0472019 L-Tryptophan + 0.154519 L-Phenylalanine + 0.120677 L-Tyrosine + 0.0761465 L-Cysteine + 0.00309647 Tetrahydrofolate + 0.00309647 Cl- + 0.375389 L-Leucine + 0.00864911 dATP + 0.00309647 Putrescine + 0.0792636 L-Histidine + 0.184355 L-Proline + 0.200831 L-Asparagine + 0.00309647 Co2+ + 0.352233 L-Valine + 0.211073 L-Threonine + 0.00309647 Calomide + 0.00309647 10-Formyltetrahydrofolate + 0.00309647 K+ + 0.00309647 Riboflavin + 0.0233846 dGTP + 0.00309647 Mg + 0.00309647 Spermidine + 0.241799 L-Isoleucine + 0.00309647 5-Methyltetrahydrofolate + 0.0233846 dCTP + 0.00864911 TTP + 0.00309647 Siroheme + 0.0250106 Bactoprenyl diphosphate + 0.00309647 Fe2+ + 0.00309647 fe3 + 0.00309647 ACP + 0.00309647 2-Demethylmenaquinone 8 + 0.0250106 core oligosaccharide lipid A + 0.00309647 Menaquinone 8 + 0.010648 phosphatidylethanolamine dioctadecanoyl + 0.010648 Phosphatidylglycerol dioctadecanoyl + 0.00309647 Ubiquinone-8 + 0.0250106 Peptidoglycan polymer (n subunits) + 0.010648 Diisoheptadecanoylphosphatidylethanolamine + 0.010648 Dianteisoheptadecanoylphosphatidylethanolamine + 0.010648 Diisoheptadecanoylphosphatidylglycerol + 0.010648 Dianteisoheptadecanoylphosphatidylglycerol + 0.010648 Stearoylcardiolipin (B. subtilis) + 0.010648 Isoheptadecanoylcardiolipin (B. subtilis) + 0.010648 Anteisoheptadecanoylcardiolipin (B. subtilis) + Protein biosynthesis + DNA replication + RNA transcription => 40 ADP + 39.9969 Phosphate + 0.484586 PPi + 40 H+ + 0.00309647 Dimethylbenzimidazole + 0.00309647 Cobinamide + Biomass + 0.00309647 apo-ACP + 0.0250106 Peptidoglycan polymer (n-1 subunits) in the cytosol. GramNegativeBiomass auto biomass, no gene assigned.
- Prenol-45n teichoic acid-glucose substituted + Peptidoglycan polymer (n-1 subunits) <=> H+ + Undecaprenylphosphate + glycerol teichoic acid (n=45), linked, glucose substituted in the cytosol. Teichoic acid (glucose substituted) export (EC 3.6.3.40), encoded by SCATT_RS23355.
- Prenol-45n teichoic acid + Peptidoglycan polymer (n-1 subunits) <=> H+ + Undecaprenylphosphate + glycerol teichoic acid (n=45), linked, unsubstituted in the cytosol. Teichoic acid (unsubstituted) export (EC 3.6.3.40), encoded by SCATT_RS23355.
- Prenol-45n teichoic acid-alanine substituted + Peptidoglycan polymer (n-1 subunits) <=> H+ + Undecaprenylphosphate + glycerol teichoic acid (n=45), linked, D-ala substituted in the cytosol. Teichoic acid (D-alanine substituted) export (EC 3.6.3.40), encoded by SCATT_RS23355.
- Undecaprenyl-diphospho-N-acetylmuramoyl--N-acetylglucosamine-L-ala-D-glu-meso-2-6-diaminopimeloyl-D-ala-D-ala + Peptidoglycan polymer (n-1 subunits) <=> Bactoprenyl diphosphate + Peptidoglycan polymer (n subunits) in the cytosol. Peptidoglycan subunit synthesis, encoded by SCATT_RS13520 and SCATT_RS18440 and SCATT_RS08995 and SCATT_RS14755.
- Glycerol-3-phosphate + CDP-1,2-dianteisoheptadecanoylglycerol <=> CMP + Dianteisoheptadecanoylphosphatidylglycerophosphate in the cytosol. anteisoheptadecanoyl-CDPdiacylglycerol:sn-glycerol-3-phosphate 3-phosphatidyltransferase (EC 2.7.8.5), encoded by SCATT_RS21430 and SCATT_RS03255 and SCATT_RS23340 and SCATT_RS25095.
- H2O + Dianteisoheptadecanoylphosphatidylglycerophosphate => Phosphate + H+ + Dianteisoheptadecanoylphosphatidylglycerol in the cytosol. anteisoheptadecanoyl-Phosphatidylglycerophosphate phosphohydrolase (EC 3.1.3.27), no gene assigned.
- 2 Dianteisoheptadecanoylphosphatidylglycerol => Glycerol + Anteisoheptadecanoylcardiolipin (B. subtilis) in the cytosol. anteisoheptadecanoyl-cardiolipin synthase, no gene assigned.
- Glycerol-3-phosphate + fa12coa => CoA + 1-anteisoheptadecanoyl-sn-glycerol 3-phosphate in the cytosol. anteisoheptadecanoyl-glycerol-3-phosphate O-acyltransferase (EC 2.3.1.15), no gene assigned.
- CoA + 2 H+ + 12-methyl-tetra-decanoyl-ACP <=> fa4coa + ACP in the cytosol. 12-methyl-tetra-decanoyl-ACP:[acyl-carrier-protein] transferase (EC 2.3.1.0), encoded by SCATT_RS16905 and SCATT_RS34135 and SCATT_RS16890 and SCATT_RS15380 and SCATT_RS28610 and SCATT_RS27730 and SCATT_RS16900 and SCATT_RS32665 and SCATT_RS00630 and SCATT_RS16895 and SCATT_RS34205 and SCATT_RS16930 and SCATT_RS00265 and SCATT_RS06910 and SCATT_RS00640 and SCATT_RS27270 and SCATT_RS00625 and SCATT_RS28615 and SCATT_RS00840 and SCATT_RS00645 and SCATT_RS30045 and SCATT_RS34125 and SCATT_RS27265 and SCATT_RS16940 and SCATT_RS28655 and SCATT_RS34130 and SCATT_RS34145 and SCATT_RS16915 and SCATT_RS34140.
- fa4coa + 1-anteisopentadecanoyl-sn-glycerol 3-phosphate => CoA + H+ + 1,2-dianteisopentadecanoyl-sn-glycerol 3-phosphate in the cytosol. anteisopentadecanoyl-1-acylglycerol-3-phosphate O-acyltransferase (EC 2.3.1.51), encoded by SCATT_RS05790 and SCATT_RS24880 and SCATT_RS20760 and SCATT_RS04395 and SCATT_RS01535 and SCATT_RS03705.
- CTP + 1,2-dianteisopentadecanoyl-sn-glycerol 3-phosphate <=> PPi + H+ + CDP-1,2-dianteisopentadecanoylglycerol in the cytosol. anteisopentadecanoyl-phosphatidate cytidylyltransferase (EC 2.7.7.41), encoded by SCATT_RS21075.
- L-Serine + CDP-1,2-dianteisopentadecanoylglycerol => CMP + 2 H+ + Dianteisopentadecanoylphosphatidylserine in the cytosol. anteisopentadecanoyl-CDPdiacylglycerol-serine O-phosphatidyltransferase (EC 2.7.8.8), encoded by SCATT_RS22940.
- 2 H+ + Dianteisopentadecanoylphosphatidylserine <=> CO2 + Dianteisopentadecanoylphosphatidylethanolamine in the cytosol. anteisopentadecanoyl-phosphatidylserine decarboxylase (EC 4.1.1.65), encoded by SCATT_RS22945.
- Glycerol-3-phosphate + CDP-1,2-dianteisopentadecanoylglycerol <=> CMP + Dianteisopentadecanoylphosphatidylglycerophosphate in the cytosol. anteisopentadecanoyl-CDPdiacylglycerol:sn-glycerol-3-phosphate 3-phosphatidyltransferase (EC 2.7.8.5), encoded by SCATT_RS21430 and SCATT_RS03255 and SCATT_RS23340 and SCATT_RS25095.
- CoA + 2 H+ + 12-methyl-tridecanoyl-ACP <=> fa1coa + ACP in the cytosol. 12-methyl-tridecanoyl-ACP:[acyl-carrier-protein] transferase (EC 2.3.1.0), encoded by SCATT_RS16905 and SCATT_RS34135 and SCATT_RS16890 and SCATT_RS15380 and SCATT_RS28610 and SCATT_RS27730 and SCATT_RS32665 and SCATT_RS16900 and SCATT_RS00630 and SCATT_RS16895 and SCATT_RS00265 and SCATT_RS06910 and SCATT_RS16930 and SCATT_RS34205 and SCATT_RS00640 and SCATT_RS00625 and SCATT_RS27270 and SCATT_RS00840 and SCATT_RS28615 and SCATT_RS00645 and SCATT_RS30045 and SCATT_RS34125 and SCATT_RS16940 and SCATT_RS27265 and SCATT_RS28655 and SCATT_RS34130 and SCATT_RS34145 and SCATT_RS16915 and SCATT_RS34140.
- fa1coa + 1-isotetradecanoyl-sn-glycerol 3-phosphate => CoA + H+ + 1,2-diisotetradecanoyl-sn-glycerol 3-phosphate in the cytosol. isotetradecanoyl-1-acylglycerol-3-phosphate O-acyltransferase (EC 2.3.1.51), encoded by SCATT_RS05790 and SCATT_RS24880 and SCATT_RS20760 and SCATT_RS04395 and SCATT_RS01535 and SCATT_RS03705.
- CTP + 1,2-diisotetradecanoyl-sn-glycerol 3-phosphate <=> PPi + H+ + CDP-1,2-diisotetradecanoylglycerol in the cytosol. isotetradecanoyl-phosphatidate cytidylyltransferase (EC 2.7.7.41), encoded by SCATT_RS21075.
- L-Serine + CDP-1,2-diisotetradecanoylglycerol => CMP + 2 H+ + Diisotetradecanoylphosphatidylserine in the cytosol. isotetradecanoyl-CDPdiacylglycerol-serine O-phosphatidyltransferase (EC 2.7.8.8), encoded by SCATT_RS22940.
- 2 H+ + Diisotetradecanoylphosphatidylserine <=> CO2 + Diisotetradecanoylphosphatidylethanolamine in the cytosol. isotetradecanoyl-phosphatidylserine decarboxylase (EC 4.1.1.65), encoded by SCATT_RS22945.
- Glycerol-3-phosphate + CDP-1,2-diisotetradecanoylglycerol <=> CMP + Diisotetradecanoylphosphatidylglycerophosphate in the cytosol. isotetradecanoyl-CDPdiacylglycerol:sn-glycerol-3-phosphate 3-phosphatidyltransferase (EC 2.7.8.5), encoded by SCATT_RS21430 and SCATT_RS03255 and SCATT_RS23340 and SCATT_RS25095.
- CoA + 2 H+ + 15-methyl-hexa-decanoyl-ACP <=> fa11coa + ACP in the cytosol. 15-methyl-hexa-decanoyl-ACP:[acyl-carrier-protein] transferase (EC 2.3.1.0), encoded by SCATT_RS16905 and SCATT_RS34135 and SCATT_RS16890 and SCATT_RS15380 and SCATT_RS28610 and SCATT_RS27730 and SCATT_RS32665 and SCATT_RS00630 and SCATT_RS16900 and SCATT_RS16895 and SCATT_RS00265 and SCATT_RS06910 and SCATT_RS16930 and SCATT_RS34205 and SCATT_RS00640 and SCATT_RS00625 and SCATT_RS27270 and SCATT_RS28615 and SCATT_RS00840 and SCATT_RS00645 and SCATT_RS34125 and SCATT_RS30045 and SCATT_RS27265 and SCATT_RS16940 and SCATT_RS28655 and SCATT_RS34130 and SCATT_RS34145 and SCATT_RS16915 and SCATT_RS34140.
- fa11coa + 1-isoheptadecanoyl-sn-glycerol 3-phosphate => CoA + H+ + 1,2-diisoheptadecanoyl-sn-glycerol 3-phosphate in the cytosol. isoheptadecanoyl-1-acylglycerol-3-phosphate O-acyltransferase (EC 2.3.1.51), encoded by SCATT_RS05790 and SCATT_RS24880 and SCATT_RS20760 and SCATT_RS01535 and SCATT_RS04395 and SCATT_RS03705.
- CTP + 1,2-diisoheptadecanoyl-sn-glycerol 3-phosphate <=> PPi + H+ + CDP-1,2-diisoheptadecanoylglycerol in the cytosol. isoheptadecanoyl-phosphatidate cytidylyltransferase (EC 2.7.7.41), encoded by SCATT_RS21075.
- L-Serine + CDP-1,2-diisoheptadecanoylglycerol => CMP + 2 H+ + Diisoheptadecanoylphosphatidylserine in the cytosol. isoheptadecanoyl-CDPdiacylglycerol-serine O-phosphatidyltransferase (EC 2.7.8.8), encoded by SCATT_RS22940.
- 2 H+ + Diisoheptadecanoylphosphatidylserine <=> CO2 + Diisoheptadecanoylphosphatidylethanolamine in the cytosol. isoheptadecanoyl-phosphatidylserine decarboxylase (EC 4.1.1.65), encoded by SCATT_RS22945.
- Glycerol-3-phosphate + CDP-1,2-diisoheptadecanoylglycerol <=> CMP + Diisoheptadecanoylphosphatidylglycerophosphate in the cytosol. isoheptadecanoyl-CDPdiacylglycerol:sn-glycerol-3-phosphate 3-phosphatidyltransferase (EC 2.7.8.5), encoded by SCATT_RS21430 and SCATT_RS03255 and SCATT_RS23340 and SCATT_RS25095.
- H2O + Diisoheptadecanoylphosphatidylglycerophosphate => Phosphate + H+ + Diisoheptadecanoylphosphatidylglycerol in the cytosol. isoheptadecanoyl-Phosphatidylglycerophosphate phosphohydrolase (EC 3.1.3.27), no gene assigned.
- 2 Diisoheptadecanoylphosphatidylglycerol => Glycerol + Isoheptadecanoylcardiolipin (B. subtilis) in the cytosol. isoheptadecanoyl-cardiolipin synthase, no gene assigned.
- Glycerol-3-phosphate + fa11coa => CoA + 1-isoheptadecanoyl-sn-glycerol 3-phosphate in the cytosol. isoheptadecanoyl-glycerol-3-phosphate O-acyltransferase (EC 2.3.1.15), no gene assigned.
- Isovaleryl-CoA + ACP <=> CoA + H+ + isovaleryl-ACP in the cytosol. 3-methylbutanoyl-CoA:[acyl-carrier-protein] transferase (EC 2.3.1.0), encoded by SCATT_RS16905 and SCATT_RS34135 and SCATT_RS16890 and SCATT_RS15380 and SCATT_RS28610 and SCATT_RS27730 and SCATT_RS32665 and SCATT_RS16900 and SCATT_RS00630 and SCATT_RS16895 and SCATT_RS00265 and SCATT_RS06910 and SCATT_RS16930 and SCATT_RS34205 and SCATT_RS00640 and SCATT_RS00625 and SCATT_RS27270 and SCATT_RS00840 and SCATT_RS28615 and SCATT_RS00645 and SCATT_RS30045 and SCATT_RS34125 and SCATT_RS16940 and SCATT_RS27265 and SCATT_RS28655 and SCATT_RS34130 and SCATT_RS34145 and SCATT_RS16915 and SCATT_RS34140.
- Malonyl-acyl-carrierprotein- + isovaleryl-ACP => CO2 + ACP + 5-methyl-3-oxo-hexanoyl-ACP in the cytosol. 3-methylbutanoyl-ACP:malonyl-[acyl-carrier-protein] C-acyltransferase (decarboxylating) (EC 2.3.1.0), encoded by SCATT_RS27255 and SCATT_RS28650 and SCATT_RS31495 and SCATT_RS06930 and SCATT_RS06925 and SCATT_RS29695 and SCATT_RS32750 and SCATT_RS29470 and SCATT_RS26560 and SCATT_RS29900 and SCATT_RS00880 and SCATT_RS06915.
- NADPH + H+ + 5-methyl-3-oxo-hexanoyl-ACP <=> NADP + 5-methyl-3-hydroxy-hexanoyl-ACP in the cytosol. 5-methyl-3-oxo-hexanoyl-ACP:NADP+ oxidoreductase (EC 1.1.1.0), encoded by SCATT_RS29450 and SCATT_RS31905 and SCATT_RS00605 and SCATT_RS30490 and SCATT_RS30505 and SCATT_RS02895 and SCATT_RS27435 and SCATT_RS08525 and SCATT_RS29910 and SCATT_RS00725 and SCATT_RS13215 and SCATT_RS11780 and SCATT_RS02910 and SCATT_RS33980 and SCATT_RS31705 and SCATT_RS06055 and SCATT_RS26610 and SCATT_RS01240 and SCATT_RS28725 and SCATT_RS01715 and SCATT_RS27895 and SCATT_RS06125 and SCATT_RS04715 and SCATT_RS03295 and SCATT_RS04645 and SCATT_RS24070 and SCATT_RS03095 and SCATT_RS16340 and SCATT_RS28845.
- 5-methyl-3-hydroxy-hexanoyl-ACP => H2O + 5-methyl-trans-hex-2-enoyl-ACP in the cytosol. 5-methyl-3-hydroxy-hexanoyl-ACP hydro-lyase (EC 4.2.1.0), no gene assigned.
- NADPH + H+ + 5-methyl-trans-hex-2-enoyl-ACP => NADP + 5-methyl-hexanoyl-ACP in the cytosol. 5-methyl-trans-hex-2-enoyl-ACP:NADP+ oxidoreductase (A-specific) (EC 1.3.1.0), encoded by SCATT_RS32755.
- Malonyl-acyl-carrierprotein- + 5-methyl-hexanoyl-ACP => CO2 + ACP + 7-methyl-3-oxo-octanoyl-ACP in the cytosol. 5-methyl-hexanoyl-ACP:malonyl-[acyl-carrier-protein] C-acyltransferase (decarboxylating) (EC 2.3.1.0), encoded by SCATT_RS27255 and SCATT_RS06930 and SCATT_RS31495 and SCATT_RS28650 and SCATT_RS06925 and SCATT_RS32750 and SCATT_RS29695 and SCATT_RS29470 and SCATT_RS26560 and SCATT_RS29900 and SCATT_RS00880 and SCATT_RS06915.
- NADPH + H+ + 7-methyl-3-oxo-octanoyl-ACP <=> NADP + 7-methyl-3-hydroxy-octanoyl-ACP in the cytosol. 7-methyl-3-oxo-octanoyl-ACP:NADP+ oxidoreductase (EC 1.1.1.0), encoded by SCATT_RS29450 and SCATT_RS31905 and SCATT_RS00605 and SCATT_RS30490 and SCATT_RS30505 and SCATT_RS02895 and SCATT_RS27435 and SCATT_RS08525 and SCATT_RS29910 and SCATT_RS00725 and SCATT_RS13215 and SCATT_RS11780 and SCATT_RS02910 and SCATT_RS33980 and SCATT_RS31705 and SCATT_RS06055 and SCATT_RS26610 and SCATT_RS01240 and SCATT_RS28725 and SCATT_RS01715 and SCATT_RS27895 and SCATT_RS06125 and SCATT_RS04715 and SCATT_RS03295 and SCATT_RS04645 and SCATT_RS24070 and SCATT_RS03095 and SCATT_RS16340 and SCATT_RS28845.
- 7-methyl-3-hydroxy-octanoyl-ACP => H2O + 7-methyl-trans-oct-2-enoyl-ACP in the cytosol. 7-methyl-3-hydroxy-octanoyl-ACP hydro-lyase (EC 4.2.1.0), no gene assigned.
- NADH + H+ + 7-methyl-trans-oct-2-enoyl-ACP => NAD + 7-methyl-octanoyl-ACP in the cytosol. 7-methyl-trans-oct-2-enoyl-ACP:NAD+ oxidoreductase (A-specific) (EC 1.3.1.0), encoded by SCATT_RS04640.
- Malonyl-acyl-carrierprotein- + 7-methyl-octanoyl-ACP => CO2 + ACP + 9-methyl-3-oxo-decanoyl-ACP in the cytosol. 7-methyl-octanoyl-ACP:malonyl-[acyl-carrier-protein] C-acyltransferase (decarboxylating) (EC 2.3.1.0), encoded by SCATT_RS27255 and SCATT_RS28650 and SCATT_RS31495 and SCATT_RS06930 and SCATT_RS06925 and SCATT_RS32750 and SCATT_RS29695 and SCATT_RS29470 and SCATT_RS26560 and SCATT_RS29900 and SCATT_RS00880 and SCATT_RS06915.
- NADPH + H+ + 9-methyl-3-oxo-decanoyl-ACP <=> NADP + 9-methyl-3-hydroxy-decanoyl-ACP in the cytosol. 9-methyl-3-oxo-decanoyl-ACP:NADP+ oxidoreductase (EC 1.1.1.0), encoded by SCATT_RS31905 and SCATT_RS29450 and SCATT_RS00605 and SCATT_RS30490 and SCATT_RS30505 and SCATT_RS02895 and SCATT_RS27435 and SCATT_RS08525 and SCATT_RS29910 and SCATT_RS00725 and SCATT_RS13215 and SCATT_RS11780 and SCATT_RS02910 and SCATT_RS33980 and SCATT_RS31705 and SCATT_RS26610 and SCATT_RS06055 and SCATT_RS01240 and SCATT_RS28725 and SCATT_RS01715 and SCATT_RS27895 and SCATT_RS06125 and SCATT_RS03095 and SCATT_RS03295 and SCATT_RS04645 and SCATT_RS04715 and SCATT_RS24070 and SCATT_RS16340 and SCATT_RS28845.
- 9-methyl-3-hydroxy-decanoyl-ACP => H2O + 9-methyl-trans-dec-2-enoyl-ACP in the cytosol. 9-methyl-3-hydroxy-decanoyl-ACP hydro-lyase (EC 4.2.1.0), no gene assigned.
- NADH + H+ + 9-methyl-trans-dec-2-enoyl-ACP => NAD + 9-methyl-decanoyl-ACP in the cytosol. 9-methyl-trans-dec-2-enoyl-ACP:NAD+ oxidoreductase (A-specific) (EC 1.3.1.0), encoded by SCATT_RS04640.
- Malonyl-acyl-carrierprotein- + 9-methyl-decanoyl-ACP => CO2 + ACP + 11-methyl-3-oxo-dodecanoyl-ACP in the cytosol. 9-methyl-decanoyl-ACP:malonyl-[acyl-carrier-protein] C-acyltransferase (decarboxylating) (EC 2.3.1.0), encoded by SCATT_RS27255 and SCATT_RS28650 and SCATT_RS31495 and SCATT_RS06930 and SCATT_RS06925 and SCATT_RS29695 and SCATT_RS32750 and SCATT_RS29470 and SCATT_RS26560 and SCATT_RS29900 and SCATT_RS00880 and SCATT_RS06915.
- NADPH + H+ + 11-methyl-3-oxo-dodecanoyl-ACP <=> NADP + 11-methyl-3-hydroxy-dodecanoyl-ACP in the cytosol. 11-methyl-3-oxo-dodecanoyl-ACP:NADP+ oxidoreductase (EC 1.1.1.0), encoded by SCATT_RS29450 and SCATT_RS31905 and SCATT_RS00605 and SCATT_RS30490 and SCATT_RS30505 and SCATT_RS02895 and SCATT_RS27435 and SCATT_RS08525 and SCATT_RS29910 and SCATT_RS00725 and SCATT_RS13215 and SCATT_RS11780 and SCATT_RS02910 and SCATT_RS33980 and SCATT_RS31705 and SCATT_RS06055 and SCATT_RS26610 and SCATT_RS01240 and SCATT_RS28725 and SCATT_RS01715 and SCATT_RS27895 and SCATT_RS06125 and SCATT_RS04715 and SCATT_RS03295 and SCATT_RS04645 and SCATT_RS24070 and SCATT_RS03095 and SCATT_RS16340 and SCATT_RS28845.
- 11-methyl-3-hydroxy-dodecanoyl-ACP => H2O + 11-methyl-trans-dodec-2-enoyl-ACP in the cytosol. 11-methyl-3-hydroxy-dodecanoyl-ACP hydro-lyase (EC 4.2.1.0), no gene assigned.
- NADH + H+ + 11-methyl-trans-dodec-2-enoyl-ACP => NAD + 11-methyl-dodecanoyl-ACP in the cytosol. 11-methyl-trans-dodec-2-enoyl-ACP:NAD+ oxidoreductase (A-specific) (EC 1.3.1.0), encoded by SCATT_RS04640.
- Malonyl-acyl-carrierprotein- + 11-methyl-dodecanoyl-ACP => CO2 + ACP + 13-methyl-3-oxo-tetra-decanoyl-ACP in the cytosol. 11-methyl-dodecanoyl-ACP:malonyl-[acyl-carrier-protein] C-acyltransferase (decarboxylating) (EC 2.3.1.0), encoded by SCATT_RS27255 and SCATT_RS06930 and SCATT_RS31495 and SCATT_RS28650 and SCATT_RS06925 and SCATT_RS32750 and SCATT_RS29695 and SCATT_RS29470 and SCATT_RS26560 and SCATT_RS29900 and SCATT_RS00880 and SCATT_RS06915.
- NADPH + H+ + 13-methyl-3-oxo-tetra-decanoyl-ACP <=> NADP + 13-methyl-3-hydroxy-tetra-decanoyl-ACP in the cytosol. 13-methyl-3-oxo-tetra-decanoyl-ACP:NADP+ oxidoreductase (EC 1.1.1.0), encoded by SCATT_RS29450 and SCATT_RS31905 and SCATT_RS00605 and SCATT_RS30490 and SCATT_RS30505 and SCATT_RS02895 and SCATT_RS27435 and SCATT_RS08525 and SCATT_RS29910 and SCATT_RS00725 and SCATT_RS13215 and SCATT_RS11780 and SCATT_RS02910 and SCATT_RS33980 and SCATT_RS31705 and SCATT_RS26610 and SCATT_RS06055 and SCATT_RS01240 and SCATT_RS28725 and SCATT_RS01715 and SCATT_RS27895 and SCATT_RS06125 and SCATT_RS04715 and SCATT_RS03295 and SCATT_RS03095 and SCATT_RS24070 and SCATT_RS04645 and SCATT_RS16340 and SCATT_RS28845.
- 13-methyl-3-hydroxy-tetra-decanoyl-ACP => H2O + 13-methyl-trans-tetra-dec-2-enoyl-ACP in the cytosol. 13-methyl-3-hydroxy-tetra-decanoyl-ACP hydro-lyase (EC 4.2.1.0), no gene assigned.
- NADH + H+ + 13-methyl-trans-tetra-dec-2-enoyl-ACP => NAD + 13-methyl-tetra-decanoyl-ACP in the cytosol. 13-methyl-trans-tetra-dec-2-enoyl-ACP:NAD+ oxidoreductase (A-specific) (EC 1.3.1.0), encoded by SCATT_RS04640.
- Malonyl-acyl-carrierprotein- + 13-methyl-tetra-decanoyl-ACP => CO2 + ACP + 15-methyl-3-oxo-hexa-decanoyl-ACP in the cytosol. 13-methyl-tetra-decanoyl-ACP:malonyl-[acyl-carrier-protein] C-acyltransferase (decarboxylating) (EC 2.3.1.0), encoded by SCATT_RS27255 and SCATT_RS28650 and SCATT_RS31495 and SCATT_RS06930 and SCATT_RS06925 and SCATT_RS29695 and SCATT_RS32750 and SCATT_RS29470 and SCATT_RS26560 and SCATT_RS29900 and SCATT_RS00880 and SCATT_RS06915.
- NADPH + H+ + 15-methyl-3-oxo-hexa-decanoyl-ACP <=> NADP + 15-methyl-3-hydroxy-hexa-decanoyl-ACP in the cytosol. 15-methyl-3-oxo-hexa-decanoyl-ACP:NADP+ oxidoreductase (EC 1.1.1.0), encoded by SCATT_RS29450 and SCATT_RS31905 and SCATT_RS00605 and SCATT_RS30490 and SCATT_RS30505 and SCATT_RS02895 and SCATT_RS27435 and SCATT_RS08525 and SCATT_RS29910 and SCATT_RS00725 and SCATT_RS13215 and SCATT_RS11780 and SCATT_RS02910 and SCATT_RS33980 and SCATT_RS31705 and SCATT_RS26610 and SCATT_RS06055 and SCATT_RS01240 and SCATT_RS28725 and SCATT_RS01715 and SCATT_RS27895 and SCATT_RS06125 and SCATT_RS04715 and SCATT_RS03295 and SCATT_RS03095 and SCATT_RS24070 and SCATT_RS04645 and SCATT_RS16340 and SCATT_RS28845.
- 15-methyl-3-hydroxy-hexa-decanoyl-ACP => H2O + 15-methyl-trans-hexa-dec-2-enoyl-ACP in the cytosol. 15-methyl-3-hydroxy-hexa-decanoyl-ACP hydro-lyase (EC 4.2.1.0), no gene assigned.
- NADPH + H+ + 15-methyl-trans-hexa-dec-2-enoyl-ACP => NADP + 15-methyl-hexa-decanoyl-ACP in the cytosol. 15-methyl-trans-hexa-dec-2-enoyl-ACP:NADP+ oxidoreductase (A-specific) (EC 1.3.1.0), encoded by SCATT_RS32755.
- NADH + H+ + 15-methyl-trans-hexa-dec-2-enoyl-ACP => NAD + 15-methyl-hexa-decanoyl-ACP in the cytosol. 15-methyl-trans-hexa-dec-2-enoyl-ACP:NAD+ oxidoreductase (A-specific) (EC 1.3.1.0), encoded by SCATT_RS04640.
- NADPH + H+ + 13-methyl-trans-tetra-dec-2-enoyl-ACP => NADP + 13-methyl-tetra-decanoyl-ACP in the cytosol. 13-methyl-trans-tetra-dec-2-enoyl-ACP:NADP+ oxidoreductase (A-specific) (EC 1.3.1.0), encoded by SCATT_RS32755.
- NADPH + H+ + 11-methyl-trans-dodec-2-enoyl-ACP => NADP + 11-methyl-dodecanoyl-ACP in the cytosol. 11-methyl-trans-dodec-2-enoyl-ACP:NADP+ oxidoreductase (A-specific) (EC 1.3.1.0), encoded by SCATT_RS32755.
- NADPH + H+ + 9-methyl-trans-dec-2-enoyl-ACP => NADP + 9-methyl-decanoyl-ACP in the cytosol. 9-methyl-trans-dec-2-enoyl-ACP:NADP+ oxidoreductase (A-specific) (EC 1.3.1.0), encoded by SCATT_RS32755.
- NADPH + H+ + 7-methyl-trans-oct-2-enoyl-ACP => NADP + 7-methyl-octanoyl-ACP in the cytosol. 7-methyl-trans-oct-2-enoyl-ACP:NADP+ oxidoreductase (A-specific) (EC 1.3.1.0), encoded by SCATT_RS32755.
- NADH + H+ + 5-methyl-trans-hex-2-enoyl-ACP => NAD + 5-methyl-hexanoyl-ACP in the cytosol. 5-methyl-trans-hex-2-enoyl-ACP:NAD+ oxidoreductase (A-specific) (EC 1.3.1.0), encoded by SCATT_RS04640.
- NADPH + H+ + 4-methyl-3-oxo-pentanoyl-ACP <=> NADP + 4-methyl-3-hydroxy-pentanoyl-ACP in the cytosol. 4-methyl-3-oxo-pentanoyl-ACP:NADP+ oxidoreductase (EC 1.1.1.0), encoded by SCATT_RS31905 and SCATT_RS29450 and SCATT_RS00605 and SCATT_RS30490 and SCATT_RS30505 and SCATT_RS02895 and SCATT_RS27435 and SCATT_RS08525 and SCATT_RS29910 and SCATT_RS00725 and SCATT_RS13215 and SCATT_RS11780 and SCATT_RS02910 and SCATT_RS33980 and SCATT_RS31705 and SCATT_RS06055 and SCATT_RS26610 and SCATT_RS01240 and SCATT_RS28725 and SCATT_RS01715 and SCATT_RS27895 and SCATT_RS06125 and SCATT_RS03095 and SCATT_RS03295 and SCATT_RS04645 and SCATT_RS24070 and SCATT_RS04715 and SCATT_RS16340 and SCATT_RS28845.
- NADPH + H+ + 4-methyl-3-oxo-hexanoyl-ACP <=> NADP + 4-methyl-3-hydroxy-hexanoyl-ACP in the cytosol. 4-methyl-3-oxo-hexanoyl-ACP:NADP+ oxidoreductase (EC 1.1.1.0), encoded by SCATT_RS29450 and SCATT_RS31905 and SCATT_RS00605 and SCATT_RS30490 and SCATT_RS30505 and SCATT_RS02895 and SCATT_RS27435 and SCATT_RS08525 and SCATT_RS29910 and SCATT_RS00725 and SCATT_RS13215 and SCATT_RS11780 and SCATT_RS02910 and SCATT_RS33980 and SCATT_RS31705 and SCATT_RS26610 and SCATT_RS06055 and SCATT_RS01240 and SCATT_RS28725 and SCATT_RS01715 and SCATT_RS27895 and SCATT_RS06125 and SCATT_RS04715 and SCATT_RS03295 and SCATT_RS03095 and SCATT_RS24070 and SCATT_RS04645 and SCATT_RS16340 and SCATT_RS28845.
- 4-methyl-3-hydroxy-hexanoyl-ACP => H2O + 4-methyl-trans-hex-2-enoyl-ACP in the cytosol. 4-methyl-3-hydroxy-hexanoyl-ACP hydro-lyase (EC 4.2.1.0), no gene assigned.
- NADPH + H+ + 4-methyl-trans-hex-2-enoyl-ACP => NADP + 4-methyl-hexanoyl-ACP in the cytosol. 4-methyl-trans-hex-2-enoyl-ACP:NADP+ oxidoreductase (A-specific) (EC 1.3.1.0), encoded by SCATT_RS32755.
- Malonyl-acyl-carrierprotein- + 4-methyl-hexanoyl-ACP => CO2 + ACP + 6-methyl-3-oxo-octanoyl-ACP in the cytosol. 4-methyl-hexanoyl-ACP:malonyl-[acyl-carrier-protein] C-acyltransferase (decarboxylating) (EC 2.3.1.0), encoded by SCATT_RS27255 and SCATT_RS28650 and SCATT_RS31495 and SCATT_RS06930 and SCATT_RS06925 and SCATT_RS32750 and SCATT_RS29695 and SCATT_RS29470 and SCATT_RS26560 and SCATT_RS29900 and SCATT_RS00880 and SCATT_RS06915.
- NADPH + H+ + 6-methyl-3-oxo-octanoyl-ACP <=> NADP + 6-methyl-3-hydroxy-octanoyl-ACP in the cytosol. 6-methyl-3-oxo-octanoyl-ACP:NADP+ oxidoreductase (EC 1.1.1.0), encoded by SCATT_RS29450 and SCATT_RS31905 and SCATT_RS00605 and SCATT_RS30490 and SCATT_RS30505 and SCATT_RS02895 and SCATT_RS27435 and SCATT_RS08525 and SCATT_RS29910 and SCATT_RS00725 and SCATT_RS13215 and SCATT_RS11780 and SCATT_RS02910 and SCATT_RS33980 and SCATT_RS31705 and SCATT_RS26610 and SCATT_RS06055 and SCATT_RS01240 and SCATT_RS28725 and SCATT_RS01715 and SCATT_RS27895 and SCATT_RS06125 and SCATT_RS04715 and SCATT_RS03295 and SCATT_RS03095 and SCATT_RS24070 and SCATT_RS04645 and SCATT_RS16340 and SCATT_RS28845.
- 6-methyl-3-hydroxy-octanoyl-ACP => H2O + 6-methyl-trans-oct-2-enoyl-ACP in the cytosol. 6-methyl-3-hydroxy-octanoyl-ACP hydro-lyase (EC 4.2.1.0), no gene assigned.
- NADH + H+ + 6-methyl-trans-oct-2-enoyl-ACP => NAD + 6-methyl-octanoyl-ACP in the cytosol. 6-methyl-trans-oct-2-enoyl-ACP:NAD+ oxidoreductase (A-specific) (EC 1.3.1.0), encoded by SCATT_RS04640.
- Malonyl-acyl-carrierprotein- + 6-methyl-octanoyl-ACP => CO2 + ACP + 8-methyl-3-oxo-decanoyl-ACP in the cytosol. 6-methyl-octanoyl-ACP:malonyl-[acyl-carrier-protein] C-acyltransferase (decarboxylating) (EC 2.3.1.0), encoded by SCATT_RS27255 and SCATT_RS06930 and SCATT_RS31495 and SCATT_RS28650 and SCATT_RS06925 and SCATT_RS32750 and SCATT_RS29695 and SCATT_RS29470 and SCATT_RS26560 and SCATT_RS29900 and SCATT_RS00880 and SCATT_RS06915.
- NADPH + H+ + 8-methyl-3-oxo-decanoyl-ACP <=> NADP + 8-methyl-3-hydroxy-decanoyl-ACP in the cytosol. 8-methyl-3-oxo-decanoyl-ACP:NADP+ oxidoreductase (EC 1.1.1.0), encoded by SCATT_RS29450 and SCATT_RS31905 and SCATT_RS00605 and SCATT_RS30490 and SCATT_RS30505 and SCATT_RS02895 and SCATT_RS27435 and SCATT_RS08525 and SCATT_RS29910 and SCATT_RS00725 and SCATT_RS13215 and SCATT_RS11780 and SCATT_RS02910 and SCATT_RS33980 and SCATT_RS31705 and SCATT_RS26610 and SCATT_RS06055 and SCATT_RS01240 and SCATT_RS28725 and SCATT_RS01715 and SCATT_RS27895 and SCATT_RS06125 and SCATT_RS04715 and SCATT_RS03295 and SCATT_RS03095 and SCATT_RS24070 and SCATT_RS04645 and SCATT_RS16340 and SCATT_RS28845.
- 8-methyl-3-hydroxy-decanoyl-ACP => H2O + 8-methyl-trans-dec-2-enoyl-ACP in the cytosol. 8-methyl-3-hydroxy-decanoyl-ACP hydro-lyase (EC 4.2.1.0), no gene assigned.